GCF_022693565.1 (pascalaldo/bigg_models_data): PHAs Metabolism
Organism: an organism or community that the file does not name
4 reactions.
The model file names no subsystems; reactions are grouped by the subsystem or pathway that their identifiers have in BiGG, VMH, KEGG or MetaCyc, so a group may be only a fragment of its pathway.

1. R 3 Hydroxyacid Acyl CoA Synthetase  C101 (ACSPHAC101)
   3 Hydroxy 4Z decenic acid + ATP + CoA → 3 Hydroxy 4Z decenoyl CoA + AMP + Diphosphate  (cytosol)

2. 3 hydroxyacyl Coa dehydratase   R  3 hydroxy  4Z  decenyl CoA (RECOAH26)
   3 Hydroxy 4Z decenoyl CoA ⇌ 2 trans 4 cis decadienoyl CoA + H2O  (cytosol)

3. 3 hydroxyacyl Coa dehydratase   3R  3 hydroxydecanoyl CoA (RECOAH4)
   (R)-Hydroxydecanoyl-CoA ⇌ Trans-Dec-2-enoyl-CoA + H2O  (cytosol)

4. R hydroxy acyl CoA thioesterase  C100 (RHACOAE100)
   (R)-Hydroxydecanoyl-CoA + H2O → 3 hydroxydecanoic acid + CoA + H+  (cytosol)